# De Novo Triacylglycerol Biosynthesis TG(20:3(5Z,8Z,11Z)/20:2(11Z,14Z)/18:4(6Z,9Z,12Z,15Z)) (SMP0034887, PW035789)

Organism: Homo sapiens
Category: Metabolic

## Description
A triglyceride (TG, triacylglycerol, TAG, or triacylglyceride) is an ester derived from glycerol and three fatty acids. Triglycerides are the main constituents of body fat in humans and other animals, as well as vegetable fat. They are also present in the blood to enable the bidirectional transference of adipose fat and blood glucose from the liver, and are a major component of human skin oils. (Wikipedia) De novo biosynthesis of triglycerides is also known as the phosphatidic acid pathway, and it is mainly associated with the liver and adipose tissue. All membrane-localized enzymes are coloured dark green in the image. First, dihydroxyacetone phosphate (or glycerone phosphate) from glycolysis is used by the cytosolic enzyme glycerol-3-phosphate dehydrogenase [NAD(+)] to synthesize sn-glycerol 3-phosphate. Second, the mitochondrial outer membrane enzyme glycerol-3-phosphate acyltransferase esterifies an acyl-group to the sn-1 position of sn-glycerol 3-phosphate to form 1-acyl-sn-glycerol 3-phosphate (lysophosphatidic acid or LPA). The next three steps are localized to the endoplasmic reticulum membrane. The enzyme 1-acyl-sn-glycerol-3-phosphate acyltransferase converts LPA into phosphatidic acid (1,2-diacyl-sn-glycerol 3-phosphate) by esterifying an acyl-group to the sn-2 position of the glycerol backbone. Next, magnesium-dependent phosphatidate phosphatase catalyzes the conversion of phosphatidic acid into diacylglycerol. Last, the enzyme diacylglycerol O-acyltransferase synthesizes triacylglycerol from diacylglycerol and a fatty acyl-CoA.

## Steps
1. NADH + Dihydroxyacetone phosphate + Hydrogen Ion => NAD + Glycerol 3-phosphate; enzyme: Glycerol-3-phosphate dehydrogenase [NAD(+)], cytoplasmic (GPD1)
2. Meadoyl-CoA + Glycerol 3-phosphate => Coenzyme A + LPA(20:3(5Z,8Z,11Z)/0:0); enzyme: Glycerol-3-phosphate acyltransferase 1, mitochondrial (GPAM)
3. Eicosadienoyl-CoA + LPA(20:3(5Z,8Z,11Z)/0:0) => Coenzyme A + PA(20:3(5Z,8Z,11Z)/20:2(11Z,14Z)); enzyme: 1-acyl-sn-glycerol-3-phosphate acyltransferase alpha (AGPAT1)
4. Water + PA(20:3(5Z,8Z,11Z)/20:2(11Z,14Z)) => DG(20:3(5Z,8Z,11Z)/20:2(11Z,14Z)/0:0) + Phosphate; enzyme: Phosphatidate phosphatase LPIN1 (LPIN1)
5. DG(20:3(5Z,8Z,11Z)/20:2(11Z,14Z)/0:0) + Stearidonoyl-CoA => Coenzyme A + TG(20:3(5Z,8Z,11Z)/20:2(11Z,14Z)/18:4(6Z,9Z,12Z,15Z)); enzyme: Diacylglycerol O-acyltransferase 1 (DGAT1)

## Linked pathways
Glycolysis via Dihydroxyacetone phosphate

## Proteins
Glycerol-3-phosphate acyltransferase 1, mitochondrial (GPAM, Q9HCL2); Glycerol-3-phosphate dehydrogenase [NAD(+)], cytoplasmic (GPD1, P21695); 1-acyl-sn-glycerol-3-phosphate acyltransferase alpha (AGPAT1, Q99943); Diacylglycerol O-acyltransferase 1 (DGAT1, O75907); Phosphatidate phosphatase LPIN1 (LPIN1, Q14693)

## Metabolites
Coenzyme A; DG(20:3(5Z,8Z,11Z)/20:2(11Z,14Z)/0:0); Dihydroxyacetone phosphate; Eicosadienoyl-CoA; Glycerol 3-phosphate; Hydrogen Ion; LPA(20:3(5Z,8Z,11Z)/0:0); Meadoyl-CoA; NAD; NADH; PA(20:3(5Z,8Z,11Z)/20:2(11Z,14Z)); Phosphate; Stearidonoyl-CoA; TG(20:3(5Z,8Z,11Z)/20:2(11Z,14Z)/18:4(6Z,9Z,12Z,15Z)); Water

## References
PMID 18238778, PMID 21873652, PMID 16214399, PMID 8944226, PMID 24549054, PMID 7772607, PMID 14702039, PMID 17974005